Sulfur metabolism in Helicobacter pylori R036d
Subsystem of AGORA2 Helicobacter pylori R036d, a genome-scale metabolic model of Helicobacter pylori R036d, version 2.01. It holds 5 reactions and 7 genes.
Reactions are grouped by the subsystem they have in other AGORA2 strains.

1. S-Alkyl-L-cysteine S-oxide alkyl-sulfenate-lyase (ACOASL)
   S-Alkyl-L-cysteine S-oxide ⇌ 2-aminoacrylic acid + Alkyl sulfenate  (cytoplasm)
   Genes: WP_001242832.1

2. thiol-containing-reductant:hydroperoxide oxidoreductase (H2O2OR)
   2 Aryl thiol + Hydroperoxide ⇌ H2O + alcohol + Oxidized thiol-containing reductant (R-S-S-R)  (cytoplasm)
   Genes: WP_000412952.1

3. 2-mercaptoethanesulfonate,acetoacetate:NADP+ oxidoreductase (MESAAOR)
   Acetoacetate + Coenzyme M + NADP+ ⇌ CO2 + NADPH + 2-(2-Oxopropylthio)ethanesulfonate  (cytoplasm)
   Genes: WP_000564427.1

4. Thioredoxin reductase (EC 1.8.1.9) (TRDRr)
   H+ + NADPH + Oxidized thioredoxin ⇌ NADP+ + Reduced thioredoxin  (cytoplasm)
   Genes: OUI_RS06915
   MetaNetX MNXR84310

5. Thiosulfate thiol sulfurtransferase (TSULST)
   2 Reduced glutathione + thiosulfate(2-) ⇌ Oxidized glutathione + Hydrogen sulfide + Sulfite  (cytoplasm)
   Genes: OUI_RS03520 or OUI_RS05070 or WP_001147632.1
   MetaNetX MNXR84885

Genes: WP_001242832.1, WP_000412952.1, WP_000564427.1, OUI_RS06915, OUI_RS03520, OUI_RS05070, WP_001147632.1